model_bp1 (SystemsBioinformatics/pub-data): Purine metabolism
Organism: an organism or community that the file does not name
62 reactions and 49 genes.

1. R00182 (AMP+H2O<=>Adenine+D-Ribose5-phosphate)
   AMP + H2O ⇌ Adenine + D-Ribose 5-phosphate  (C 00001)
   Genes: BP1583

2. R01049 (ATP+D-Ribose5-phosphate<=>AMP+5-Phospho-alpha-D-ribose1-diphosphate)
   ATP + D-Ribose 5-phosphate ⇌ 5-Phospho-alpha-D-ribose 1-diphosphate + AMP  (C 00001)
   Genes: BP3125

3. R01229 (GMP+Diphosphate<=>Guanine+5-Phospho-alpha-D-ribose1-diphosphate)
   GMP + Diphosphate ⇌ 5-Phospho-alpha-D-ribose 1-diphosphate + Guanine  (C 00001)
   Genes: BP0264 or BP2187

4. R04378 (1-(5'-Phosphoribosyl)-5-amino-4-imidazolecarboxamide+Diphosphate<=>5-Amino-4-imidazolecarboxyamide+5-Phospho-alpha-D-ribose1-diphosphate)
   Diphosphate + 1-(5''-Phosphoribosyl)-5-amino-4-imidazolecarboxamide ⇌ 5-Phospho-alpha-D-ribose 1-diphosphate + 5-Amino-4-imidazolecarboxyamide  (C 00001)
   Genes: BP0264

5. R02142 (Xanthosine5'-phosphate+Diphosphate<=>Xanthine+5-Phospho-alpha-D-ribose1-diphosphate)
   Diphosphate + Xanthosine 5''-phosphate ⇌ Xanthine + 5-Phospho-alpha-D-ribose 1-diphosphate  (C 00001)
   Genes: BP2187

6. R00190 (AMP+Diphosphate<=>Adenine+5-Phospho-alpha-D-ribose1-diphosphate)
   Diphosphate + AMP ⇌ 5-Phospho-alpha-D-ribose 1-diphosphate + Adenine  (C 00001)
   Genes: BP0264

7. R02103 (Xanthine+NAD++H2O<=>Urate+NADH+H+)
   Xanthine + NAD+ + H2O ⇌ Urate + H+ + NADH  (C 00001)
   Genes: BP0576

8. R01676 (Guanine+H2O<=>Xanthine+Ammonia)
   H2O + Guanine ⇌ Xanthine + Ammonia  (C 00001)
   Genes: BP2880

9. R01768 (Hypoxanthine+NAD++H2O<=>Xanthine+NADH+H+)
   NAD+ + H2O + Hypoxanthine ⇌ Xanthine + H+ + NADH  (C 00001)
   Genes: BP0576

10. R01054 (ADP-ribose+H2O<=>AMP+D-Ribose5-phosphate)
   ADP-ribose + H2O ⇌ D-Ribose 5-phosphate + AMP  (C 00001)
   Genes: BP1194

11. R01057 (alpha-D-Ribose1-phosphate<=>D-Ribose5-phosphate)
   alpha-D-Ribose 1-phosphate ⇌ D-Ribose 5-phosphate  (C 00001)
   Genes: BP1970 or BP3141

12. R00183 (AMP+H2O<=>Adenosine+Orthophosphate)
   AMP + H2O ⇌ Adenosine + Orthophosphate  (C 00001)
   Genes: BP0382

13. R00185 (ATP+Adenosine<=>ADP+AMP)
   ATP + Adenosine ⇌ ADP + AMP  (C 00001)
   Genes: BP2993

14. R00124 (ATP+ADP<=>ADP+ATP)
   ⇌ ADP + ATP  (C 00001)
   Genes: BP2202

15. R00125 (P1,P4-Bis(5'-adenosyl)tetraphosphate+H2O<=>2ADP)
   P1,P4-Bis(5''-adenosyl)tetraphosphate + H2O ⇌ 2 ADP  (C 00001)
   Genes: BP0324

16. R00127 (ATP+AMP<=>2ADP)
   ATP + AMP ⇌ 2 ADP  (C 00001)
   Genes: BP2769

17. R00089 (ATP<=>3',5'-CyclicAMP+Diphosphate)
   ATP ⇌ 3'',5''-Cyclic AMP + Diphosphate  (C 00001)
   Genes: BP0760 or BP2384

18. R00191 (3',5'-CyclicAMP+H2O<=>AMP)
   3'',5''-Cyclic AMP + H2O ⇌ AMP  (C 00001)
   Genes: BP3747 or BP0123 or BP0834

19. R01968 (dGMP+H2O<=>Deoxyguanosine+Orthophosphate)
   H2O + dGMP ⇌ Orthophosphate + Deoxyguanosine  (C 00001)
   Genes: BP0382

20. R00429 (ATP+GTP<=>AMP+Guanosine3'-diphosphate5'-triphosphate)
   ATP + GTP ⇌ AMP + Guanosine 3''-diphosphate 5''-triphosphate  (C 00001)
   Genes: BP3587

21. R03409 (Guanosine3'-diphosphate5'-triphosphate+H2O<=>Guanosine3',5'-bis(diphosphate)+Orthophosphate)
   H2O + Guanosine 3''-diphosphate 5''-triphosphate ⇌ Guanosine 3'',5''-bis(diphosphate) + Orthophosphate  (C 00001)
   Genes: BP1073

22. R00430 (GTP+Pyruvate<=>GDP+Phosphoenolpyruvate)
   Pyruvate + GTP ⇌ Phosphoenolpyruvate + GDP  (C 00001)
   Genes: BP3333

23. R01858 (dGTP+Pyruvate<=>dGDP+Phosphoenolpyruvate)
   Pyruvate + dGTP ⇌ Phosphoenolpyruvate + dGDP  (C 00001)
   Genes: BP3333

24. R02019 (dGDP+Thioredoxindisulfide+H2O<=>GDP+Thioredoxin)
   dGDP + Thioredoxin disulfide + H2O ⇌ GDP + Thioredoxin  (C 00001)
   Genes: BP2984

25. R02017 (dADP+Thioredoxindisulfide+H2O<=>Thioredoxin+ADP)
   dADP + Thioredoxin disulfide + H2O ⇌ ADP + Thioredoxin  (C 00001)
   Genes: BP2984

26. R01857 (ATP+dGDP<=>ADP+dGTP)
   dGDP + ATP ⇌ dGTP + ADP  (C 00001)
   Genes: BP2202

27. R00376 (dGTP+DNA<=>Diphosphate+DNA)
   dGTP ⇌ Diphosphate + DNA  (C 00001)
   Genes: BP0909 or BP0132 or BP1549 or BP0406 or BP2042 or BP2422 or BP1254 or BP2022

28. R00375 (dATP+DNA<=>Diphosphate+DNA)
   dATP ⇌ Diphosphate + DNA  (C 00001)
   Genes: BP2422 or BP0132 or BP2042 or BP1549 or BP2022 or BP0909 or BP1254 or BP0406

29. R00200 (ATP+Pyruvate<=>ADP+Phosphoenolpyruvate)
   Pyruvate + ATP ⇌ Phosphoenolpyruvate + ADP  (C 00001)
   Genes: BP3333

30. R01138 (dATP+Pyruvate<=>dADP+Phosphoenolpyruvate)
   Pyruvate + dATP ⇌ Phosphoenolpyruvate + dADP  (C 00001)
   Genes: BP3333

31. R01137 (ATP+dADP<=>ADP+dATP)
   ATP + dADP ⇌ ADP + dATP  (C 00001)
   Genes: BP2202

32. R01547 (ATP+dAMP<=>ADP+dADP)
   dAMP + ATP ⇌ ADP + dADP  (C 00001)
   Genes: BP2769

33. R00529 (ATP+Sulfate<=>Diphosphate+Adenylylsulfate)
   Sulfate + ATP ⇌ Adenylyl sulfate + Diphosphate  (C 00001)
   Genes: BP0970A

34. R00330 (ATP+GDP<=>ADP+GTP)
   GDP + ATP ⇌ ADP + GTP  (C 00001)
   Genes: BP2202

35. R04463 (ATP+5'-Phosphoribosyl-N-formylglycinamide+L-Glutamine+H2O<=>ADP+Orthophosphate+2-(Formamido)-N1-(5'-phosphoribosyl)acetamidine+L-Glutamate)
   ATP + H2O + 5''-Phosphoribosyl-N-formylglycinamide + L-Glutamine ⇌ ADP + Orthophosphate + L-Glutamate + 2-(Formamido)-N1-(5''-phosphoribosyl)acetamidine  (C 00001)
   Genes: BP2668

36. R01231 (ATP+Xanthosine5'-phosphate+L-Glutamine+H2O<=>AMP+Diphosphate+GMP+L-Glutamate)
   ATP + H2O + Xanthosine 5''-phosphate + L-Glutamine ⇌ GMP + Diphosphate + AMP + L-Glutamate  (C 00001)
   Genes: BP2624

37. R01234 (3',5'-CyclicGMP+H2O<=>GMP)
   3'',5''-Cyclic GMP + H2O ⇌ GMP  (C 00001)
   Genes: BP0834

38. R01227 (GMP+H2O<=>Guanosine+Orthophosphate)
   GMP + H2O ⇌ Orthophosphate + Guanosine  (C 00001)
   Genes: BP0382

39. R01230 (ATP+Xanthosine5'-phosphate+Ammonia<=>AMP+Diphosphate+GMP)
   ATP + Ammonia + Xanthosine 5''-phosphate ⇌ GMP + Diphosphate + AMP  (C 00001)
   Genes: BP2624

40. R04208 (ATP+2-(Formamido)-N1-(5'-phosphoribosyl)acetamidine<=>ADP+Orthophosphate+Aminoimidazoleribotide)
   ATP + 2-(Formamido)-N1-(5''-phosphoribosyl)acetamidine ⇌ ADP + Orthophosphate + Aminoimidazole ribotide  (C 00001)
   Genes: BP0242

41. R07404 (ATP+Aminoimidazoleribotide+HCO3-<=>ADP+Orthophosphate+5-Carboxyamino-1-(5-phospho-D-ribosyl)imidazole)
   HCO3- + ATP + Aminoimidazole ribotide ⇌ 5-Carboxyamino-1-(5-phospho-D-ribosyl)imidazole + ADP + Orthophosphate  (C 00001)
   Genes: BP1527

42. R07405 (5-Carboxyamino-1-(5-phospho-D-ribosyl)imidazole<=>1-(5-Phospho-D-ribosyl)-5-amino-4-imidazolecarboxylate)
   5-Carboxyamino-1-(5-phospho-D-ribosyl)imidazole ⇌ 1-(5-Phospho-D-ribosyl)-5-amino-4-imidazolecarboxylate  (C 00001)
   Genes: BP1526

43. R04559 (1-(5'-Phosphoribosyl)-5-amino-4-(N-succinocarboxamide)-imidazole<=>Fumarate+1-(5'-Phosphoribosyl)-5-amino-4-imidazolecarboxamide)
   1-(5''-Phosphoribosyl)-5-amino-4-(N-succinocarboxamide)-imidazole ⇌ Fumarate + 1-(5''-Phosphoribosyl)-5-amino-4-imidazolecarboxamide  (C 00001)
   Genes: BP2890

44. R01083 (N6-(1,2-Dicarboxyethyl)-AMP<=>Fumarate+AMP)
   N6-(1,2-Dicarboxyethyl)-AMP ⇌ AMP + Fumarate  (C 00001)
   Genes: BP2890

45. R04560 (10-Formyltetrahydrofolate+1-(5'-Phosphoribosyl)-5-amino-4-imidazolecarboxamide<=>Tetrahydrofolate+1-(5'-Phosphoribosyl)-5-formamido-4-imidazolecarboxamide)
   10-Formyltetrahydrofolate + 1-(5''-Phosphoribosyl)-5-amino-4-imidazolecarboxamide ⇌ Tetrahydrofolate + 1-(5''-Phosphoribosyl)-5-formamido-4-imidazolecarboxamide  (C 00001)
   Genes: BP3416

46. R01127 (IMP+H2O<=>1-(5'-Phosphoribosyl)-5-formamido-4-imidazolecarboxamide)
   IMP + H2O ⇌ 1-(5''-Phosphoribosyl)-5-formamido-4-imidazolecarboxamide  (C 00001)
   Genes: BP3416 or BP3416

47. R03530 (ATP+dIDP<=>ADP+dITP)
   ATP + dIDP ⇌ ADP + dITP  (C 00001)
   Genes: BP2202

48. R03531 (dITP+H2O<=>2'-Deoxyinosine5'-phosphate+Diphosphate)
   H2O + dITP ⇌ Diphosphate + 2''-Deoxyinosine 5''-phosphate  (C 00001)
   Genes: BP1593

49. R00776 ((S)-Ureidoglycolate<=>Glyoxylate+Urea)
   (S)-Ureidoglycolate ⇌ Urea + Glyoxylate  (C 00001)
   Genes: BP0530 or BP1670

50. R00131 (Urea+H2O<=>CO2+2Ammonia)
   Urea + H2O ⇌ CO2 + 2 Ammonia  (C 00001)
   Genes: BP3171 or BP3169

51. R02720 (XTP+H2O<=>Xanthosine5'-phosphate+Diphosphate)
   XTP + H2O ⇌ Diphosphate + Xanthosine 5''-phosphate  (C 00001)
   Genes: BP1593

52. R02719 (Xanthosine5'-phosphate+H2O<=>Xanthosine+Orthophosphate)
   H2O + Xanthosine 5''-phosphate ⇌ Xanthosine + Orthophosphate  (C 00001)
   Genes: BP0382

53. R00435 (ATP+RNA<=>Diphosphate+RNA)
   ATP ⇌ RNA + Diphosphate  (C 00001)
   Genes: BP0016 or BP3642 or BP1577

54. R00439 (RNA+Orthophosphate<=>RNA+GDP)
   Orthophosphate ⇌ RNA + GDP  (C 00001)
   Genes: BP0795

55. R00437 (RNA+Orthophosphate<=>RNA+ADP)
   Orthophosphate ⇌ RNA + ADP  (C 00001)
   Genes: BP0795

56. R00441 (GTP+RNA<=>Diphosphate+RNA)
   GTP ⇌ RNA + Diphosphate  (C 00001)
   Genes: BP1577 or BP3642 or BP0016

57. R00434 (GTP<=>3',5'-CyclicGMP+Diphosphate)
   GTP ⇌ 3'',5''-Cyclic GMP + Diphosphate  (C 00001)
   Genes: BP0760 or BP2384

58. R04144 (ATP+5-Phosphoribosylamine+Glycine<=>ADP+Orthophosphate+5'-Phosphoribosylglycinamide)
   Glycine + ATP + 5-Phosphoribosylamine ⇌ ADP + 5''-Phosphoribosylglycinamide + Orthophosphate  (C 00001)
   Genes: BP2309

59. R00722 (ATP+IDP<=>ADP+ITP)
   IDP + ATP ⇌ ITP + ADP  (C 00001)
   Genes: BP2202

60. R00720 (ITP+H2O<=>IMP+Diphosphate)
   ITP + H2O ⇌ IMP + Diphosphate  (C 00001)
   Genes: BP1593

61. R01126 (IMP+H2O<=>Inosine+Orthophosphate)
   IMP + H2O ⇌ Inosine + Orthophosphate  (C 00001)
   Genes: BP0382

62. R02088 (dAMP+H2O<=>Deoxyadenosine+Orthophosphate)
   dAMP + H2O ⇌ Orthophosphate + Deoxyadenosine  (C 00001)
   Genes: BP0382

Genes: BP1583, BP0382, BP2993, BP2202, BP0324, BP2984, BP2769, BP0760, BP2384, BP3171, BP3169, BP0576, BP0834, BP1526, BP0242, BP3587, BP3333, BP0970A, BP0264, BP2187, BP2668, BP2624, BP2890, BP3416, BP1593, BP0530, BP1670, BP1073, BP2422, BP0132, BP2042, BP1549, BP2022, BP0909, BP1254, BP0406, BP0016, BP3642, BP1577, BP0795, BP2880, BP1527, BP3125, BP2309, BP1194, BP1970, BP3141, BP3747, BP0123